Valine, leucine, and isoleucine metabolism in Prevotella micans DSM 21469 JCM 16134
Subsystem of EMBL GEMs Prevotella micans DSM 21469 JCM 16134, a genome-scale metabolic model of Prevotella micans DSM 21469 JCM 16134. It holds 8 reactions and 1 gene.
The model file names no subsystems; reactions are grouped by the subsystem or pathway that their identifiers have in BiGG, VMH, KEGG or MetaCyc, so a group may be only a fragment of its pathway.

1. L-threonine deaminase, EC 4.3.1.19
   L-Threonine => 2-Oxobutanoate + Ammonium  (cytosol)

2. 2-aceto-2-hydroxybutanoate synthase, EC 2.2.1.6
   2-Oxobutanoate + H+ + Pyruvate => (S)-2-Aceto-2-hydroxybutanoate + CO2  (cytosol)

3. Ketol-acid reductoisomerase (2-Acetolactate), EC 1.1.1.86
   (S)-2-Aceto-2-hydroxybutanoate + H+ + NADPH <=> (R)-2,3-Dihydroxy-3-methylpentanoate + NADP+  (cytosol)

4. Dihydroxy-acid dehydratase (2,3-dihydroxy-3-methylpentanoate), EC 4.2.1.9
   (R)-2,3-Dihydroxy-3-methylpentanoate => (S)-3-Methyl-2-oxopentanoate + H2O  (cytosol)

5. Isoleucine transaminase, EC 2.6.1.42
   2-Oxoglutarate + L-Isoleucine <=> (S)-3-Methyl-2-oxopentanoate + L-Glutamate  (cytosol)
   Genes: WP_006951791.1

6. Leucine transaminase, EC 2.6.1.67
   2-Oxoglutarate + L-Leucine <=> 4-Methyl-2-oxopentanoate + L-Glutamate  (cytosol)
   Genes: WP_006951791.1

7. Leucine transaminase (irreversible), EC 2.6.1.67
   4-Methyl-2-oxopentanoate + L-Glutamate => 2-Oxoglutarate + L-Leucine  (cytosol)

8. Valine transaminase, EC 2.6.1.6
   2-Oxoglutarate + L-Valine <=> 3-Methyl-2-oxobutanoate + L-Glutamate  (cytosol)
   Genes: WP_006951791.1